Valine, leucine and isoleucine degradation - Lactobacillus helveticus H9
KEGG pathway lhh00280
Organism: Lactobacillus helveticus H9 (Prokaryotes > Bacteria > Bacilli > Lactobacillus)
Genes are placed on KEGG's reference pathway by orthology. The organism may not use every step.
Class: Metabolism > Amino acid metabolism

Reactions
L-Leucine <=> 4-Methyl-2-oxopentanoate. L-Leucine + 2-Oxoglutarate <=> 4-Methyl-2-oxopentanoate + L-Glutamate (R01090, EC 2.6.1.42). Catalysed by branched-chain amino acid aminotransferase: LBH_1183.
Acetyl-CoA <=> Acetoacetyl-CoA. 2 Acetyl-CoA <=> CoA + Acetoacetyl-CoA (R00238, EC 2.3.1.9). Catalysed by acetyl-CoA C-acetyltransferase: LBH_0530.
Acetyl-CoA + Acetoacetyl-CoA => (S)-3-Hydroxy-3-methylglutaryl-CoA. (S)-3-Hydroxy-3-methylglutaryl-CoA + CoA <=> Acetyl-CoA + H2O + Acetoacetyl-CoA (R01978, EC 2.3.3.10). Catalysed by hydroxymethylglutaryl-CoA synthase: LBH_0532.
L-Valine <=> 3-Methyl-2-oxobutanoic acid. L-Valine + 2-Oxoglutarate <=> 3-Methyl-2-oxobutanoic acid + L-Glutamate (R01214, EC 2.6.1.42). Catalysed by branched-chain amino acid aminotransferase: LBH_1183.
L-Isoleucine <=> (S)-3-Methyl-2-oxopentanoic acid. L-Isoleucine + 2-Oxoglutarate <=> (S)-3-Methyl-2-oxopentanoic acid + L-Glutamate (R02199, EC 2.6.1.42). Catalysed by branched-chain amino acid aminotransferase: LBH_1183.
